Reactions with no subsystem in an organism or community that the file does not name (part 3 of 4)
Subsystem of UTI89 (PaulineGHG/aucomana), a genome-scale metabolic model of an organism or community that the file does not name. It holds 810 reactions and 879 genes.

- a mercapturate + H2O → an L-cysteine-S-conjugate + acetate in the cytosol. RXN-13684, encoded by UTI89_C4556.
- nitrite + 3 NADH + 5 H+ → ammonium + 2 H2O + 3 NAD+ in the cytosol. ammonium-hydroxide:NADP+ oxidoreductase, encoded by (UTI89_C3869) or (UTI89_C3870).
- a sophorosyloxyfatty acid 6',6''-diacetate + H2O → acetate + H+ + a sophorosyloxyfatty acid O(6'')-acetate in the cytosol. sophorosyloxyfatty acid 6',6''-diacetate acetylesterase, encoded by UTI89_C0504.
- a sophorosyloxyfatty acid O(6'')-acetate + H2O → a sophorosyloxyfatty acid + H+ + acetate in the cytosol. acetyl esterase, encoded by UTI89_C0504.
- citrate ⇌ D-threo-isocitrate in the cytosol. aconitate hydratase 2, encoded by (UTI89_C0131) or (UTI89_C1547) or (UTI89_C0769).
- D-threo-isocitrate + NADP+ ⇌ oxalosuccinate + NADPH + H+ in the cytosol. isocitrate dehydrogenase (NADP+), encoded by UTI89_C1266 and UTI89_C1342.
- oxalosuccinate + H+ ⇌ 2-oxoglutarate + CO2 in the cytosol. NADP Isocitrate dehydrogenase, encoded by UTI89_C1266 and UTI89_C1342.
- a [protein]-L-aspartate + 2-oxoglutarate + dioxygen → a [protein]-3-hydroxy-L-aspartate + succinate + CO2 in the cytosol. scaffold protein, encoded by UTI89_C2652.
- a methylated nucleobase within DNA + dioxygen + 2-oxoglutarate → a nucleobase within DNA + CO2 + formaldehyde + succinate in the cytosol. DNA oxidative demethylase, encoded by UTI89_C2492.
- an N1-methyladenine in DNA + 2-oxoglutarate + dioxygen → an adenine in DNA + CO2 + formaldehyde + succinate in the cytosol. RXN-18737, encoded by UTI89_C2492.
- S-adenosyl-L-methionine + an adenine in DNA → S-adenosyl-L-homocysteine + an N6-methyladenine in DNA + H+ in the cytosol. DNA methylase M, encoded by (UTI89_C3704) or (UTI89_C3885) or (UTI89_C5051) or (UTI89_C2615) or (UTI89_C5102).
- an N3-methylcytosine in DNA + 2-oxoglutarate + dioxygen → a cytosine in DNA + CO2 + formaldehyde + succinate + H+ in the cytosol. RXN-18738, encoded by UTI89_C2492.
- S-adenosyl-L-methionine + a cytosine in DNA → S-adenosyl-L-homocysteine + an N4-methylcytosine in DNA + H+ in the cytosol. putative DNA adenine methyltransferase encoded by prophage CP-933O, encoded by UTI89_C1481.
- S-adenosyl-L-methionine + a cytosine in DNA → a 5-methylcytosine in DNA + S-adenosyl-L-homocysteine + H+ in the cytosol. hypothetical protein, encoded by (UTI89_C4938) or (UTI89_C2162) or (UTI89_P075) or (UTI89_C3704) or (UTI89_C5051).
- 1-methyl-dAMP + 2-oxoglutarate + dioxygen → dAMP + formaldehyde + succinate + CO2 in the cytosol. RXN-18739, encoded by UTI89_C2492.
- 1-methyl-dATP + 2-oxoglutarate + dioxygen → CO2 + dATP + formaldehyde + succinate in the cytosol. RXN0-7280, encoded by UTI89_C2492.
- dATP + 2 hydroxyl radical → H2O + 2-hydroxy-dATP in the cytosol. RXN-14290, no gene assigned.
- 2-hydroxy-dATP + H2O → 2-hydroxy-dAMP + diphosphate + H+ in the cytosol. (2'-deoxy) ribonucleoside 5'-triphosphate pyrophosphohydrolase, encoded by UTI89_C1955.
- dATP + H2O → dAMP + diphosphate + H+ in the cytosol. dATP pyrophosphohydrolase, encoded by UTI89_C2069.
- N1-methyladenine + dioxygen + 2-oxoglutarate → adenine + CO2 + formaldehyde + succinate in the cytosol. RXN0-984, encoded by UTI89_C2492.
- adenine + 2 hydroxyl radical → isoguanine + H2O in the cytosol. RXN-15139, no gene assigned.
- an N1-ethyladenine in DNA + 2-oxoglutarate + dioxygen → an adenine in DNA + acetaldehyde + succinate + CO2 in the cytosol. RXN0-986, encoded by UTI89_C2492.
- (R)-methylmalonate-semialdehyde ⇌ (S)-methylmalonate-semialdehyde in the cytosol. RXN-14056, no gene assigned.
- adenosylcobinamide + GTP → adenosyl-cobinamide phosphate + GDP + H+ in the cytosol. rxn04413, encoded by UTI89_C2231.
- guanosine 2',3'-cyclic monophosphate + H2O → guanosine 3'-monophosphate + H+ in the cytosol. hypothetical protein, encoded by (UTI89_C4822) or (UTI89_C4528).
- glycerophosphoglycerol + H2O → glycerol + sn-glycerol 3-phosphate + H+ in the cytosol. glycerophosphodiester phosphodiesterase, periplasmic, encoded by (UTI89_C3956) or (UTI89_C2519).
- sn-glycerol 3-phosphate + ubiquinone-8 → ubiquinol-8 + glycerone phosphate in the cytosol. anaerobic glycerol-3-phosphate dehydrogenase, encoded by (UTI89_C2523) or (UTI89_C2521) or (UTI89_C3926) or (UTI89_C2522).
- sn-glycerol 3-phosphate + ubiquinone-6 → ubiquinol-6 + glycerone phosphate in the cytosol. sn-glycerol 3-phosphate:ubiquinone oxidoreductase, encoded by (UTI89_C2522) or (UTI89_C3926) or (UTI89_C2521) or (UTI89_C2523).
- uridine 2'3'-cyclic monophosphate + H2O → uridine 3'-monophosphate + H+ in the cytosol. hypothetical protein, encoded by (UTI89_C4822) or (UTI89_C4528).
- cytidine 2',3'-cyclic monophosphate + H2O → cytidine-3'-monophosphate + H+ in the cytosol. hypothetical protein, encoded by (UTI89_C4822) or (UTI89_C4528).
- adenosine 2',3'-cyclic monophosphate + H2O → adenosine 3'-monophosphate + H+ in the cytosol. hypothetical protein, encoded by (UTI89_C4822) or (UTI89_C4528).
- phosphoenolpyruvate + GDP + H+ → pyruvate + GTP in the cytosol. pyruvate kinase II, encoded by (UTI89_C1868) or (UTI89_C2058).
- H+ + 5-fluorocytosine + H2O → 5-fluorouracil + ammonium in the cytosol. cytosine deaminase, encoded by UTI89_C0368.
- glycerophosphoserine + H2O → sn-glycerol 3-phosphate + L-serine + H+ in the cytosol. glycerophosphodiester phosphodiesterase, periplasmic, encoded by (UTI89_C2519) or (UTI89_C3956).
- L-serine → ammonium + pyruvate in the cytosol. L-serine dehydratase 1, encoded by (UTI89_C2010) or (UTI89_C3168) or (UTI89_C3547).
- 3 L-serine + 3 2,3-dihydroxybenzoate + 6 ATP → enterobactin + 6 AMP + 6 diphosphate + 3 H+ in the cytosol. enterobactin synthetase component F, encoded by (UTI89_C0596) or (UTI89_C0588) or (UTI89_C0597).
- enterobactin + H2O → N-(2,3-dihydroxybenzoyl)-L-serine trimer + H+ in the cytosol. enterochelin esterase, encoded by UTI89_C0586.
- N-(2,3-dihydroxybenzoyl)-L-serine trimer + H2O → N-(2,3-dihydroxybenzoyl)-L-serine dimer + N-(2,3-dihydroxybenzoyl)-L-serine + H+ in the cytosol. enterochelin esterase, encoded by UTI89_C0586.
- N-(2,3-dihydroxybenzoyl)-L-serine dimer + H2O → 2 N-(2,3-dihydroxybenzoyl)-L-serine + H+ in the cytosol. enterochelin esterase, encoded by UTI89_C0586.
- enterobactin + Fe3+ → iron(III)-enterobactin complex + 6 H+ in the cytosol. RXN-20002, no gene assigned.
- enterobactin + 3 H2O → 3 H+ + 3 N-(2,3-dihydroxybenzoyl)-L-serine in the cytosol. enterobactin hydrolase, encoded by UTI89_C0586.
- a holo-[EntF L-seryl-carrier protein] + ATP + L-serine → a seryl-[EntF L-seryl-carrier protein] + AMP + diphosphate in the cytosol. 2,3-dihydro-2,3-dihydroxybenzoate synthetase, isochroismatase, encoded by UTI89_C0597.
- (1S,2R)-1-C-(indol-3-yl)glycerol 3-phosphate + L-serine → L-tryptophan + H2O + D-glyceraldehyde 3-phosphate in the cytosol. tryptophan synthase, encoded by (UTI89_C1529) or (UTI89_C1530).
- β-D-fructofuranose 6-phosphate ⇌ dihydroxyacetone + D-glyceraldehyde 3-phosphate in the cytosol. fructose-6-phosphate aldolase 2, encoded by (UTI89_C4537) or (UTI89_C0828).
- an [HPr protein]-Nπ-phospho-L-histidine + dihydroxyacetone → an [HPr]-L-histidine + glycerone phosphate in the cytosol. RXN0-7169, encoded by UTI89_C1391.
- phosphoenolpyruvate + an [HPr]-L-histidine → pyruvate + an [HPr protein]-Nπ-phospho-L-histidine in the cytosol. phosphoenolpyruvate-protein phosphotransferase ptsP, encoded by (UTI89_C4538) or (UTI89_C2750 and UTI89_C5022) or (UTI89_C2715) or (UTI89_C3231).
- an [HPr]-L-histidine + a [PTS enzyme I]-Nπ-phospho-L-histidine → a [PTS enzyme I]-L-histidine + an [HPr protein]-Nπ-phospho-L-histidine in the cytosol. phosphoenolpyruvate-protein phosphotransferase ptsP, encoded by (UTI89_C4538) or (UTI89_C2750 and UTI89_C5022) or (UTI89_C3231) or (UTI89_C2715).
- phosphoenolpyruvate + a [PTS enzyme I]-L-histidine → pyruvate + a [PTS enzyme I]-Nπ-phospho-L-histidine in the cytosol. phosphoenolpyruvate-protein phosphotransferase ptsP, encoded by (UTI89_C4538) or (UTI89_C2750 and UTI89_C5022) or (UTI89_C3231) or (UTI89_C2715).
- phosphoenolpyruvate + an [HPr]-L-histidine → an [HPr protein]-Nπ-phospho-L-histidine + pyruvate in the cytosol. RXN-21080, encoded by UTI89_C1391.
- H2O + L-tryptophan → pyruvate + ammonium + indole in the cytosol. L-Tryotophan indole-lyase (deaminating), encoded by UTI89_C4261.
- phosphoenolpyruvate + dADP + H+ → dATP + pyruvate in the cytosol. pyruvate kinase II, encoded by (UTI89_C1868) or (UTI89_C2058).
- 5-methylcytosine + H2O + H+ → thymine + ammonium in the cytosol. cytosine deaminase, encoded by UTI89_C0368.
- thymine + dioxygen + FMNH2 + NADH → (Z)-2-methylureidoacrylate + H2O + FMN + NAD+ + H+ in the cytosol. pyrimidine oxygenase, encoded by UTI89_C1075.
- FMN-N5-peroxide + thymine → FMN-N5-oxide + (Z)-2-methylureidoacrylate in the cytosol. RXN-20708, encoded by UTI89_C1075.
- phosphoenolpyruvate + dGDP + H+ → pyruvate + dGTP in the cytosol. pyruvate kinase II, encoded by (UTI89_C1868) or (UTI89_C2058).
- H2O + dGTP → H+ + triphosphate + 2'-deoxyguanosine in the cytosol. deoxyguanosinetriphosphate triphosphohydrolase, encoded by UTI89_C0176.
- β-nicotinate D-ribonucleotide + H2O → β-D-ribosylnicotinate + phosphate in the cytosol. UDP-sugar hydrolase (5'-nucleotidase), encoded by (UTI89_C0508) or (UTI89_C4530) or (UTI89_C4527).
- L-threonine + NAD+ → aminoacetone + CO2 + NADH in the cytosol. threonine 3-dehydrogenase, encoded by UTI89_C4162.
- N-acetyl-α-D-muramoyl-L-alanine(1-) + H2O → L-alanine + N-acetyl-D-muramate in the cytosol. probable N-acetylmuramoyl-L-alanine amidase AmiA precursor, encoded by (UTI89_C0118) or (UTI89_C4769) or (UTI89_C3218) or (UTI89_C2768) or (UTI89_C0870).
- 5-phospho-α-D-ribose 1-diphosphate + 5-amino-4-imidazolecarboxyamide → 5-amino-1-(5-phospho-D-ribosyl)imidazole-4-carboxamide + diphosphate in the cytosol. 5-amino-4-imidazolecarboxamide phosphoribosyltransferase, encoded by UTI89_C0496.
- maltoheptaose + H2O → maltohexaose + D-glucopyranose in the cytosol. maltodextrin glucosidase, encoded by (UTI89_C0425) or (UTI89_C4209).
- maltohexaose + H2O → maltopentaose + D-glucopyranose in the cytosol. maltodextrin glucosidase, encoded by (UTI89_C0425) or (UTI89_C4209).
- preuroporphyrinogen → uroporphyrinogen-I + H2O in the cytosol. rxn02265, no gene assigned.
- uroporphyrinogen-I + 4 H+ → coproporphyrinogen I + 4 CO2 in the cytosol. uroporphyrinogen decarboxylase, encoded by UTI89_C3822.
- Cu+ [cytosol] + H2O [cytosol] + ATP [cytosol] → Cu+ [extracellular] + ADP [cytosol] + phosphate [cytosol] + H+ [cytosol]. RXN-14455, encoded by UTI89_C0515.
- propionamide + H2O → propanoate + ammonium in the cytosol. RXN-14727, encoded by (UTI89_C0629) or (UTI89_C4786).
- acetamide + H2O → acetate + ammonium in the cytosol. Acetamide amidohydrolase, encoded by (UTI89_C0629) or (UTI89_C4786).
- D-Arabinose ⇌ aldehydo-D-arabinose in the cytosol. RXN-14806, no gene assigned.
- D-altropyranose ⇌ aldehydo-D-altrose in the cytosol. RXN-14850, no gene assigned.
- α-D-ribofuranose ⇌ β-D-ribofuranose in the cytosol. RXN-14904, no gene assigned.
- β-D-ribofuranose ⇌ aldehydo-D-ribose in the cytosol. ribose pyranase, no gene assigned.
- crotonobetainyl-CoA + L-carnitine ⇌ crotono-betaine + (R)-carnitinyl-CoA in the cytosol. crotonobetainyl-CoA:carnitine CoA-transferase, encoded by UTI89_C0044.
- D-altropyranose ⇌ keto-D-psicose in the cytosol. L-fucose isomerase, encoded by UTI89_C3174.
- S-adenosyl-L-methionine + a [release factor]-L-glutamine → a [release factor]-N5-methyl-L-glutamine + H+ + S-adenosyl-L-homocysteine in the cytosol. protein methyltransferase HemK, encoded by (UTI89_C2615) or (UTI89_C1406).
- H2O + a D-aminoacyl-[tRNA] → a D-amino acid + an uncharged tRNA + H+ in the cytosol. RXN-15041, encoded by UTI89_C4471.
- 1-aminocyclopropane-1-carboxylate ⇌ H+ + (2Z)-2-aminobut-2-enoate in the cytosol. probable 1-aminocyclopropane-1-carboxylate deaminase, encoded by UTI89_C2120.
- N-acetyl-β-neuraminate → N-acetyl-β-D-mannosamine + pyruvate in the cytosol. N-acetylneuraminate lyase (aldolase), encoded by UTI89_C3655.
- 3-(N-morpholino)propanesulfonate + FMNH2 + dioxygen → 3-(N-morpholino)propanal + sulfite + H2O + FMN + 2 H+ in the cytosol. alkanesulfonate monooxygenase, encoded by UTI89_C1007.
- 2-oxoglutaramate → 2-hydroxy-5-oxoproline in the cytosol. RXN-15651, no gene assigned.
- L-allo-threonine + NADP+ → L-2-amino-3-oxobutanoate + NADPH + H+ in the cytosol. L-allo-threonine dehydrogenase, encoded by UTI89_C1762.
- L-allo-threonine + NADP+ → aminoacetone + CO2 + NADPH in the cytosol. RXN-16001, encoded by UTI89_C1762.
- an apo-[LYS2 L-2-aminoadipyl-carrier-protein] + CoA → a holo-[LYS2 L-2-aminoadipyl-carrier-protein] + adenosine 3',5'-bisphosphate + H+ in the cytosol. holo-[acyl-carrier protein] synthase, encoded by (UTI89_C2884) or (UTI89_C3991).
- NADPH → 1,2-dihydro-β-NADP in the cytosol. RXN-16765, no gene assigned.
- α-ribazole 5'-phosphate + H2O → α-ribazole + phosphate in the cytosol. alpha-ribazole 5-phosphate phosphatase, encoded by UTI89_C0641.
- a peptidoglycan dimer with pentapeptide stems (meso-diaminopimelate containing) + H2O → a peptidoglycan dimer with pentapeptide stem (meso-diaminopimelate containing) + L-alanyl-γ-D-glutamyl-meso-2,6-diaminopimeloyl-D-alanyl-D-alanine in the cytosol. probable N-acetylmuramoyl-L-alanine amidase AmiA precursor, encoded by (UTI89_C0118) or (UTI89_C4769) or (UTI89_C3218) or (UTI89_C2768) or (UTI89_C0870).
- a [lipoyl-carrier protein]-L-lysine + (R)-lipoate + ATP → a [lipoyl-carrier protein]-N6-[(R)-lipoyl]-L-lysine + AMP + diphosphate + H+ in the cytosol. lipoate-protein ligase A, encoded by UTI89_C5157.
- a mature peptidoglycan (meso-diaminopimelate containing) → a mature peptidoglycan strand (non-reducing terminus) + a mature peptidoglycan with (L-alanyl-γ-D-glutamyl-meso-2,6-diaminopimeloyl-D-alanine) tetrapeptide in the cytosol. murein transglycosylase E, encoded by (UTI89_C3354) or (UTI89_C3063) or (UTI89_C0230) or (UTI89_C1380) or (UTI89_C2878).
- a nascent peptidoglycan (meso-DAP containing) → a nascent peptidoglycan (meso-DAP containing) with GlcNAc terminus + a mature peptidoglycan with (L-alanyl-γ-D-glutamyl-meso-2,6-diaminopimeloyl-D-alanine) tetrapeptide in the cytosol. membrane-bound lytic murein transglycosylase B precursor, encoded by (UTI89_C3354) or (UTI89_C3063) or (UTI89_C0230) or (UTI89_C1380) or (UTI89_C2878).
- ethyl acetate + H2O → acetate + ethanol + H+ in the cytosol. RXN-17577, encoded by UTI89_C3913.
- 2-hydroxyisobutyramide + H2O → 2-hydroxy-2-methylpropanoate + ammonium in the cytosol. RXN-17608, encoded by (UTI89_C0629) or (UTI89_C4786).
- 3-oxo-5,6-didehydrosuberyl-CoA semialdehyde → 2-hydroxycyclohepta-1,4,6-triene-1-carboxyl-CoA + H2O in the cytosol. RXN-17752, no gene assigned.
- melibionate + H2O → α-D-galactopyranose + D-gluconate in the cytosol. alpha-galactosidase monomer, subunit of alpha-galactosidase, encoded by UTI89_C4713.
- p-nitrophenyl-α-D-galactopyranoside + H2O → Galactose + 4-nitrophenol + H+ in the cytosol. hypothetical protein, encoded by (UTI89_C1098) or (UTI89_C1705) or (UTI89_C4713).
- an L-phenylalanyl-[tRNAPhe] + an N-terminal arginyl-[protein] → L-phenylalanyl-L-arginyl-[protein] + a tRNAPhe + H+ in the cytosol. leucyl, phenylalanyl-tRNA-protein transferase, encoded by UTI89_C0900.
- an L-phenylalanyl-[tRNAPhe] + an N-terminal L-lysyl-[protein] → L-phenylalanyl-L-lysyl-[protein] + a tRNAPhe + H+ in the cytosol. leucyl, phenylalanyl-tRNA-protein transferase, encoded by UTI89_C0900.
- phosphoribulosylformimino-AICAR-phosphate + ammonium → D-erythro-1-(imidazol-4-yl)-glycerol 3-phosphate + 5-amino-1-(5-phospho-D-ribosyl)imidazole-4-carboxamide + H2O + H+ in the cytosol. imidazole glycerol phosphate synthase holoenzyme, encoded by (UTI89_C2298) or (UTI89_C2296).
- 2 2,6-dimethoxyphenol + dioxygen → 3,3',5,5'-tetramethoxydiphenoquinone + 2 H2O in the cytosol. blue copper oxidase CueO precursor, encoded by UTI89_C0136.
- carbonic acid ⇌ H+ + hydrogencarbonate in the cytosol. RXN-18031, no gene assigned.
- ammonium + ATP + hydrogencarbonate ⇌ carbamoyl phosphate + ADP + H2O + H+ in the cytosol. carbamate kinase, encoded by (UTI89_C4856 and UTI89_C0549) or (UTI89_C3259) or (UTI89_C0352 and UTI89_C4405).
- carbamoyl phosphate + ATP + H2O → phosphate + diphosphate + (O-carbamoyl)adenylate in the cytosol. hydrogenase maturation protein HypF, encoded by UTI89_C3074.
- (O-carbamoyl)adenylate + a HypE hydrogenase maturation protein → a HypE hydrogenase maturation protein-S-carboxamide + AMP + H+ in the cytosol. hydrogenase maturation protein HypF, encoded by UTI89_C3074.
- a HypE hydrogenase maturation protein-S-carboxamide + ATP → a HypE hydrogenase maturation protein-S-cyanate + ADP + phosphate + H+ in the cytosol. hydrogenase isoenzymes formation protein HypE, encoded by UTI89_C3093.
- carbamoyl phosphate → cyanate + phosphate + H+ in the cytosol. RXN-17753, no gene assigned.
- carbamoyl phosphate + a [HypE hydrogenase maturation protein] C-terminal L-cysteine + ATP + H2O → a [HypE hydrogenase maturation protein] C-terminal S-carboxamidyl-L-cysteine + AMP + diphosphate + phosphate + H+ in the cytosol. HypF carbamoyltransferase, encoded by UTI89_C3074.
- hydrogencarbonate ⇌ carbonate + H+ in the cytosol. RXN-18032, no gene assigned.
- carbamate + H2O + H+ ⇌ hydrogencarbonate + ammonium in the cytosol. carbamate kinase, encoded by (UTI89_C3259) or (UTI89_C4856 and UTI89_C0549) or (UTI89_C0352 and UTI89_C4405).
- γ-glutamyl-p-nitroanilide + glycyl-glycine → 4-nitroaniline + γ-L-glutamyl-glycylglycine in the cytosol. gamma-glutamyltranspeptidase precursor, encoded by UTI89_C3954.
- a long-linear α-D-glucan + α-D-glucopyranose ⇌ 2 a short 1,4-α-D-glucan in the cytosol. 4-alpha-glucanotransferase, encoded by UTI89_C3917.
- a folate + NADPH + H+ → a 7,8-dihydrofolate + NADP+ in the cytosol. dihydrofolate reductase, encoded by (UTI89_C1794) or (UTI89_C0054).
- (2Z,4Z)-2-chloro-3-hydroxyhexa-2,4-dienedioate ⇌ 5-chloromaleylacetate in the cytosol. RXN-18364, no gene assigned.
- 2-dehydro-3-deoxy-D-octonate ⇌ 3-deoxy-α-D-manno-2-octulosonate in the cytosol. RXN-18392, no gene assigned.
- a 7,8-dihydro-8-oxoguanine in DNA + H2O → 7,8-dihydro-8-oxoguanine + a 5'-phospho-[DNA] + a [DNA]-nucleotide-3'-phosphate + 4-oxo-2-pentenal + 2 H+ in the cytosol. formamidopyrimidine DNA glycosylase, encoded by UTI89_C4178.
- roseoflavin + ATP → roseoflavin 5'-phosphate + ADP + H+ in the cytosol. riboflavin biosynthesis protein RibF; riboflavin kinase (flavokinase), encoded by UTI89_C0027.
- roseoflavin 5'-phosphate + ATP + H+ → roseoflavin adenine dinucleotide + diphosphate in the cytosol. RXN-18511, encoded by UTI89_C0027.
- a peptide with an N-terminal L-lysine + H2O → L-lysine + a peptide in the cytosol. aminopeptidase B, encoded by UTI89_C2845.
- a cytidine34 in tRNAIle2 + L-lysine + ATP → a lysidine34 in tRNAIle2 + AMP + diphosphate + 2 H+ in the cytosol. L-lysine:[tRNAIle2]-cytidine34 ligase (AMP-forming), encoded by UTI89_C0203.
- benzo[a]pyrene-4,5-oxide + H2O → (4R,5R)-benzo[a]pyrene-trans-4,5-dihydrodiol in the cytosol. hypothetical protein YihX, encoded by UTI89_C4469.
- styrene oxide + H2O → (1S)-1-phenylethane-1,2-diol in the cytosol. hypothetical protein YihX, encoded by UTI89_C4469.
- AZD1979 + H2O → M1 in the cytosol. hypothetical protein YihX, encoded by UTI89_C4469.
- a Chi-site containing double stranded DNA with a blunt end + ATP + H2O + a RecA DNA recombination and repair protein → phosphate + H+ + a double stranded DNA with a RecA protein loaded 3' overhang + ADP in the cytosol. exodeoxyribonuclease V, encoded by (UTI89_C3221) or (UTI89_C3220) or (UTI89_C3223).
- 2 hispidin + hydrogen peroxide → 3,14'-bihispidinyl + 2 H2O in the cytosol. bifunctional catalase HPI/peroxidase HPI, encoded by (UTI89_C4532) or (UTI89_C2807).
- a 1-acyl-2-lyso-phosphatidylethanolamine + H2O → a carboxylate + sn-glycero-3-phosphoethanolamine + H+ in the cytosol. lysophospholipase L2, encoded by (UTI89_C4389) or (UTI89_C0529).
- {[4-({1-[5-(4-methoxyphenyl)-1,3,4-oxadiazole-2-carbonyl]azetidin-3-yl}oxy)phenyl]methyl}(methyl)[(3-methyloxetan-3-yl)methyl]amine + H2O → 2-[({[4-({1-[5-(4-methoxyphenyl)-1,3,4-oxadiazole-2-yl}oxy)phenyl]methyl}(methyl)amino)methyl]-2-methylpropane-1,3-diol in the cytosol. hypothetical protein YihX, encoded by UTI89_C4469.
- 7,8-dihydrofolate monoglutamate + NADPH + H+ → 5,6,7,8-tetrahydrofolate + NADP+ in the cytosol. dihydrofolate reductase, encoded by (UTI89_C1794) or (UTI89_C0054).
- 2 ATP + 2 cob(II)alamin + a [reduced flavoprotein] + 2 H2O → 2 adenosylcobalamin + 2 diphosphate + 2 phosphate + an [oxidized flavoprotein] + 2 H+ in the cytosol. RXN-19336, encoded by UTI89_C2783.
- 1-(4-methoxyphenyl)-N-methyl-N-[(3-methyloxetan-3-yl)methyl]methanamine + H2O → 2-{[(4-methoxybenzyl)(methyl)amino]methyl}-2-methylpropane-1,3-diol in the cytosol. hypothetical protein YihX, encoded by UTI89_C4469.
- D-cysteine → hydrogen sulfide + 2-aminoprop-2-enoate in the cytosol. RXN-19381, encoded by UTI89_C2120.
- cis-vaccenyl acetate + H2O → cis-vaccenyl alcohol + acetate + H+ in the cytosol. RXN-19416, encoded by (UTI89_C3913) or (UTI89_C0504).
- 2,3-dihydroxybenzoate + a holo-[EntB aryl-carrier protein] + ATP → a 2,3-dihydroxybenzoyl-[EntB aryl-carrier protein] + AMP + diphosphate in the cytosol. enterobactin synthetase component F, encoded by (UTI89_C0588) or (UTI89_C0596) or (UTI89_C0597).
- 2,3-dihydroxybenzoate + ATP + an aryl-carrier protein → a 2,3-dihydroxybenzoyl-[aryl-carrier protein] + AMP + diphosphate in the cytosol. RXN-19447, encoded by UTI89_C0596.
- ATP + 2,3-dihydroxybenzoate + a holo-[DhbB aryl-carrier protein] → diphosphate + a 2,3-dihydroxybenzoyl-[DhbB aryl-carrier protein] + AMP in the cytosol. RXN-19450, encoded by UTI89_C0596.
- CoA + an apo [peptidyl-carrier protein] → adenosine 3',5'-bisphosphate + a holo [peptidyl-carrier protein] + H+ in the cytosol. holo-[acyl-carrier protein] synthase, encoded by (UTI89_C2884) or (UTI89_C3991).
- trimethylamine N-oxide + 2 a reduced TorC protein + 3 H+ → trimethylamine + 2 an oxidized TorC protein + H2O in the cytosol. trimethylamine-N-oxide reductase 1 precursor, encoded by (UTI89_C1061) or (UTI89_C2076) or (UTI89_C2077).
- 3 H+ + trimethylamine N-oxide + 2 a reduced TorY protein → trimethylamine + 2 an oxidized TorY protein + H2O in the cytosol. trimethylamine-N-oxide reductase 2 precursor, encoded by (UTI89_C2076) or (UTI89_C1061) or (UTI89_C2077).
- a glycyl-[tRNAAla] + H2O → glycine + a tRNAAla + H+ in the cytosol. RXN-19726, encoded by UTI89_C4471.
- a D-tyrosyl-[tRNATyr] + H2O → D-tyrosine + a tRNATyr + H+ in the cytosol. RXN-19727, encoded by UTI89_C4471.
- a D-aspartyl-[tRNAasp] + H2O → D-aspartate + tRNAasp + H+ in the cytosol. RXN-19728, encoded by UTI89_C4471.
- a D-tryptophanyl-[tRNATrp] + H2O → D-tryptophan + a tRNATrp + H+ in the cytosol. RXN-19729, encoded by UTI89_C4471.
- p-nitrophenyl-β-D-galactoside + H2O → 4-nitrophenol + Galactose + H+ in the cytosol. beta-galactosidase, encoded by (UTI89_C3516) or (UTI89_C0371) or (UTI89_C3517).
- a pectin + H2O → H+ + a pectate + methanol in the cytosol. putative lipoprotein YbhC precursor, encoded by UTI89_C0770.
- methanol + hydrogen peroxide → formaldehyde + 2 H2O in the cytosol. catalase HPII, encoded by (UTI89_C4532) or (UTI89_C1925).
- ATP + D-sedoheptulose → ADP + D-sedoheptulose 1-phosphate + H+ in the cytosol. hypothetical protein, encoded by (UTI89_C0415 and UTI89_C4202) or (UTI89_C3698 and UTI89_C3691).
- an [RNA] containing cytidine + H2O → an [RNA]-3'-cytidine-3'-phosphate + a 5'-hydroxy-ribonucleotide-3'-[RNA] + H+ in the cytosol. RXN-19932, encoded by UTI89_C0613.
- an [RNA] containing uridine + H2O → an [RNA]-3'-uridine-3'-phosphate + a 5'-hydroxy-ribonucleotide-3'-[RNA] + H+ in the cytosol. RXN-19933, encoded by UTI89_C0613.
- an [RNA] containing cytidine → an [RNA]-3'-cytidine-2',3'-cyclophosphate + a 5'-hydroxy-ribonucleotide-3'-[RNA] in the cytosol. RXN-19934, encoded by UTI89_C0613.
- an [RNA]-3'-cytidine-2',3'-cyclophosphate + H2O → an [RNA]-3'-cytidine-3'-phosphate + H+ in the cytosol. RXN-19935, encoded by UTI89_C0613.
- an [RNA] containing uridine → an [RNA]-3'-uridine-2',3'-cyclophosphate + a 5'-hydroxy-ribonucleotide-3'-[RNA] in the cytosol. RXN-19936, encoded by UTI89_C0613.
- an [RNA]-3'-uridine-2',3'-cyclophosphate + H2O → an [RNA]-3'-uridine-3'-phosphate + H+ in the cytosol. RXN-19937, encoded by UTI89_C0613.
- a [disulfide-bond carrier protein] with reduced L-cysteine residues [extracellular] + an [oxidized DsbB protein] [cytosol] → a [disulfide-bond carrier protein] carrying a disulfide bond [extracellular] + a [reduced DsbB protein] [cytosol]. RXN-20160, encoded by UTI89_C1371.
- 4-nitrocatecholsulfate + H2O → H+ + 4-nitrocatechol + sulfate in the cytosol. protein ElaC, encoded by (UTI89_C3605) or (UTI89_C1712) or (UTI89_C0020 and UTI89_C4359) or (UTI89_C4881) or (UTI89_C4546) or (UTI89_C4086) or (UTI89_C4708) or (UTI89_C2466) or (UTI89_C2552).
- S-adenosyl-L-methionine ⇌ (R)-S-adenosyl-L-methionine in the cytosol. RXN-20459, no gene assigned.
- L-quinate + NAD+ → 3-dehydroquinate + NADH + H+ in the cytosol. RXN-20483, encoded by UTI89_C1884.
- an sn-glycero-3-phospho-N-(acyl)ethanolamine + H2O → an N-acylethanolamine + sn-glycerol 3-phosphate + H+ in the cytosol. glycerophosphodiester phosphodiesterase, periplasmic, encoded by (UTI89_C2519) or (UTI89_C3956).
- an N-acylphosphatidylethanolamine + H2O → an N-acyl-2-acyl-1-lysophosphatidylethanolamine + a fatty acid + H+ in the cytosol. phospholipase A1 precursor, encoded by UTI89_C4384.
- 3-deoxy-D-arabino-heptulosonate 7-phosphate → 3-deoxy-D-arabino-heptulopyranuronate 7-phosphate in the cytosol. 3-dehydroquinate synthase, encoded by UTI89_C3887.
- 3-deoxy-D-arabino-heptulopyranuronate 7-phosphate → 3-dehydroquinate + phosphate in the cytosol. 3-dehydroquinate synthase, encoded by UTI89_C3887.
- a reduced + NAD+ → an oxidized + NADH + H+ in the cytosol. alkyl hydroperoxide reductase, encoded by (UTI89_C0608) or (UTI89_C0609).
- a 5-carboxymethylaminomethyl-2-thiouridine34 in tRNA + geranyl diphosphate + selenophosphate + H2O → a 5-carboxymethylaminomethyl-2-selenouridine34 in tRNA + (2E)-3,7-dimethylocta-2,6-diene-1-thiol + diphosphate + phosphate in the cytosol. RXN-20762, encoded by UTI89_C0532.
- an oligomycin [cytosol] + ATP [cytosol] + H2O [cytosol] → phosphate [cytosol] + ADP [cytosol] + an oligomycin [extracellular]. RXN-20868, encoded by (UTI89_C0477) or (UTI89_C0476).
- ampicillin + H2O → (4S)-2-[(S)-[(2R)-2-amino-2-phenylacetamido](carboxylato)methyl]-5,5-dimethyl-1,3-thiazolidine-4-carboxylate + H+ in the cytosol. hypothetical protein, encoded by (UTI89_C2208 and UTI89_C4750) or (UTI89_C3107) or (UTI89_C0391).
- L-leucine ⇌ D-leucine in the cytosol. RXN-20895, encoded by (UTI89_C3879) or (UTI89_C3340).
- lipid A-core oligosaccharide (E. coli K-12 core type) + a 1-palmitoyl-2-acyl-phosphatidylserine → a hepta-acylated core oligosaccharide lipid A (E. coli K-12 type) + a 2-acyl-1-lyso-phosphatidylserine in the cytosol. RXN-20913, encoded by UTI89_C0626.
- a 1-palmitoyl-2-acyl-phosphatidylethanolamine + lipid A-core oligosaccharide (E. coli K-12 core type) → a hepta-acylated core oligosaccharide lipid A (E. coli K-12 type) + a 2-acyl-1-lyso-phosphatidylethanolamine in the cytosol. RXN-20914, encoded by UTI89_C0626.
- an acyl-[acyl-carrier protein] + a 2-acyl-1-lyso-phosphatidylethanolamine ⇌ a soluble [acyl-carrier protein] + an L-1-phosphatidylethanolamine in the cytosol. bifunctional 2-acylglycerophosphoethanolamine acyltransferase/acyl-acyl carrier protein synthetase, encoded by UTI89_C3240.
- tetradecanoate + a soluble [acyl-carrier protein] + ATP → AMP + diphosphate + a myristoyl-[acp] in the cytosol. bifunctional 2-acylglycerophosphoethanolamine acyltransferase/acyl-acyl carrier protein synthetase, encoded by UTI89_C3240.
- an L-1-phosphatidylethanolamine + lipid A-core oligosaccharide (E. coli K-12 core type with D-GlcNAc) + H+ → a 1,2-diacyl-sn-glycerol + lipid A-core-phosphoethanolamine (hep I) in the cytosol. RXN-14363, encoded by UTI89_C4086.
- an osmoregulated periplasmic glucan + an L-1-phosphatidyl-sn-glycerol ⇌ a 1,2-diacyl-sn-glycerol + H+ + an osmoregulated periplasmic glucan with phosphoglycerol substituent in the cytosol. phosphoglycerol transferase I, encoded by UTI89_C5065.
- an osmoregulated periplasmic glucan with phosphoglycerol substituent + an osmoregulated periplasmic glucan ⇌ an osmoregulated periplasmic glucan + an osmoregulated periplasmic glucan with phosphoglycerol substituent in the cytosol. PGLYCEROLTRANSII-RXN, encoded by UTI89_C5065.
- 2 an L-1-phosphatidylethanolamine + cellulose ⇌ 2 a 1,2-diacyl-sn-glycerol + phosphoethanolamine cellulose in the cytosol. RXN-19630, encoded by UTI89_C4070.
- an L-1-phosphatidylethanolamine + lipid A-core oligosaccharide (E. coli K-12 core type with D-GlcNAc) + H+ → a 1,2-diacyl-sn-glycerol + lipid A-core-pyrophosphoethanolamine in the cytosol. RXN-14379, encoded by UTI89_C4086.
- an (S-diacyl-sn-glyceryl)-L-cysteinyl-[apolipoprotein] + an L-1-phosphatidylethanolamine → an N-acyl-(S-diacyl-sn-glyceryl)-L-cysteinyl-[lipoprotein] + a 2-acyl-1-lyso-phosphatidylethanolamine + H+ in the cytosol. apolipoprotein N-acyltransferase, encoded by UTI89_C0655.
- a 2-acyl-1-lyso-phosphatidylethanolamine + H2O → a carboxylate + sn-glycero-3-phosphoethanolamine + H+ in the cytosol. lysophospholipase L2, encoded by (UTI89_C4389) or (UTI89_C0529).
- an L-1-phosphatidylethanolamine + H2O → a 2-acyl-1-lyso-phosphatidylethanolamine + a fatty acid + H+ in the cytosol. phospholipase A1 precursor, encoded by UTI89_C4384.
- a 1-palmitoyl-2-acyl-phosphatidylglycerol + lipid A-core oligosaccharide (E. coli K-12 core type) → a hepta-acylated core oligosaccharide lipid A (E. coli K-12 type) + a 2-acyl-1-lyso-phosphatidylglycerol in the cytosol. RXN-20915, encoded by UTI89_C0626.
- a 1-palmitoyl-2-acyl-sn-glycerol 3-phosphate + lipid A-core oligosaccharide (E. coli K-12 core type) → a hepta-acylated core oligosaccharide lipid A (E. coli K-12 type) + a 2-acyl-sn-glycerol 3-phosphate in the cytosol. RXN-20916, encoded by UTI89_C0626.
- α-D-Kdo-(2→4)-α-D-Kdo-(2→6)-lipid A (E. coli) + a 1-palmitoyl-2-acyl-sn-glycero-3-phosphocholine → a 2-acyl-sn-glycero-3-phosphocholine + hepta-acylated Kdo2 lipid A (E. coli) in the cytosol. RXN-20918, encoded by UTI89_C0626.
- a 2-acyl-sn-glycero-3-phosphocholine + H2O → sn-glycero-3-phosphocholine + H+ + a carboxylate in the cytosol. lysophospholipase L2, encoded by (UTI89_C4389) or (UTI89_C0529).
- 1,2-dipalmitoyl-phosphatidylserine + lipid IVA (E. coli) → lipid IVB + 2-palmitoyl-sn-glycero-3-phosphoserine in the cytosol. RXN-20919, encoded by UTI89_C0626.
- a (2E,4E)-2,4-dienoyl-CoA + NADPH + H+ → NADP+ + a (2E)-2-enoyl-CoA in the cytosol. NADPH 2,4-dienoyl-CoA reductase, encoded by UTI89_C3521.
- a (2E,4Z)-2,4-dienoyl-CoA + NADPH + H+ → a (2E)-2-enoyl-CoA + NADP+ in the cytosol. NADPH 2,4-dienoyl-CoA reductase, encoded by UTI89_C3521.
- a lyso-phospholipid + H2O → a carboxylate + a glycerophosphodiester + H+ in the cytosol. lysophospholipase L2, encoded by (UTI89_C4389) or (UTI89_C0529).
- hydroxypyruvate + CoA + NAD+ → glycolyl-CoA + CO2 + NADH in the cytosol. pyruvate dehydrogenase, encoded by (UTI89_C0128) or (UTI89_C0874).
- a 6,7-dihydropteridine → a 7,8-dihydropteridine in the cytosol. RXN-21230, no gene assigned.
- a pyrimidine base lesion in DNA + H2O → a 5'-phospho-[DNA] + a [DNA]-nucleotide-3'-phosphate + 4-oxo-2-pentenal + a modified nucleobase in the cytosol. DNA-(apurinic or apyrimidinic site) lyase (Fpg type), encoded by UTI89_C0712.
- ATP + a reduced thioredoxin → dATP + an oxidized thioredoxin + H2O in the cytosol. RXN-21262, encoded by UTI89_C4842.
- GTP + a reduced thioredoxin → dGTP + an oxidized thioredoxin + H2O in the cytosol. RXN-21263, encoded by UTI89_C4842.
- a purine base lesion in DNA + H2O → a [DNA]-nucleotide-3'-phosphate + a 5'-phospho-[DNA] + 4-oxo-2-pentenal + a modified nucleobase in the cytosol. formamidopyrimidine DNA glycosylase, encoded by UTI89_C4178.
- a deoxyinosine in DNA + H2O → a deoxyinosine-[DNA]-3'-hydroxyl + a 5'-phospho-[DNA] + H+ in the cytosol. RXN-21350, encoded by UTI89_C3821.
- N-acetyl-β-D-glucosaminyl-(1 → 4)-N-acetyl-β-D-muramate + H2O → N-acetyl-β-D-glucosamine + N-acetyl-D-muramate in the cytosol. conserved hypothetical protein, encoded by UTI89_C1235.
- a holo-[hydroxymethylbilane synthase] + porphobilinogen → a holo [hydroxymethylbilane synthase] ES intermediate + ammonium in the cytosol. porphobilinogen deaminase, encoded by UTI89_C4364.
- a holo [hydroxymethylbilane synthase] ES intermediate + porphobilinogen → a [hydroxymethylbilane synthase] ES2 intermediate + ammonium in the cytosol. porphobilinogen deaminase, encoded by UTI89_C4364.
- UDP-α-D-galactose + galactosyl-(1→6)-glucosyl-(1→3)-(heptosyl)3-Kdo2-lipid A-bisphosphate → galactosyl-(1→3)-[galactosyl-(1→6)]-glucosyl-(1→3)-(heptosyl)3-Kdo2-lipid A-bisphosphate + UDP + H+ in the cytosol. lipopolysaccharide 1,3-galactosyltransferase, encoded by UTI89_C4172.
- hydrogen selenide ⇌ selenide + 2 H+ in the cytosol. RXN-22285, no gene assigned.
- hydrosulfide ⇌ S2- + H+ in the cytosol. RXN-22287, no gene assigned.
- antimonous acid ⇌ antimonite + 3 H+ in the cytosol. RXN-22328, no gene assigned.
- a penicillin [cytosol] + ATP [cytosol] + H2O [cytosol] → ADP [cytosol] + a penicillin [extracellular] + phosphate [cytosol] + H+ [cytosol]. RXN-22383, encoded by (UTI89_C0477) or (UTI89_C0476).
- ATP [cytosol] + a macrolide antibiotic [cytosol] + H2O [cytosol] → ADP [cytosol] + a macrolide antibiotic [extracellular] + phosphate [cytosol] + H+ [cytosol]. RXN-22384, encoded by (UTI89_C0477) or (UTI89_C0476).
- dihydrogen phosphate ⇌ phosphate + H+ in the cytosol. RXN-22388, no gene assigned.
- ATP [cytosol] + antimonous acid [cytosol] + H2O [cytosol] → ADP [cytosol] + phosphate [cytosol] + antimonous acid [extracellular] + H+ [cytosol]. cell division inhibitor, membrane ATPase MinD, encoded by UTI89_C1360.
- FMNH2 + dioxygen → FMN-N5-peroxide + 2 H+ in the cytosol. RXN-22443, encoded by UTI89_C1075.
- uracil + FMN-N5-peroxide → (Z)-3-ureidoacrylate + FMN-N5-oxide in the cytosol. RXN-20707, encoded by UTI89_C1075.
- 4a-hydroxy-L-erythro-5,6,7,8-tetrahydrobiopterin → (6R)-L-erythro-6,7-dihydrobiopterin + H2O in the cytosol. molybdopterin biosynthesis, protein B, encoded by UTI89_C0781.
- (6R)-L-erythro-6,7-dihydrobiopterin → L-erythro-7,8-dihydrobiopterin in the cytosol. RXN-21000, no gene assigned.
- S-(2-hydroxyacyl)glutathione + H2O → a 2-hydroxy carboxylate + H+ + glutathione in the cytosol. probable hydroxyacylglutathione hydrolase, encoded by (UTI89_C0231) or (UTI89_C0999).
- histidinol + 2 NAD+ + H2O → L-histidine + 2 NADH + 3 H+ in the cytosol. histidinol dehydrogenase, encoded by UTI89_C2293.
- heme b + hydrogen peroxide → heme d in the cytosol. heme d biosynthesis, encoded by UTI89_C1925.
- H2O [cytosol] + ATP [cytosol] + a quaternary ammonium compound [extracellular] → a quaternary ammonium compound [cytosol] + phosphate [cytosol] + ADP [cytosol] + H+ [cytosol]. glycine betaine/L-proline transport ATP-binding protein proV, encoded by UTI89_C3037.
- NAD+ + meso-tartrate ⇌ H+ + 2-hydroxy-3-oxosuccinate + NADH in the cytosol. meso-Tartaric acid:NAD+ oxidoreductase, encoded by UTI89_C1997.
- NAD+ + L-tartrate ⇌ H+ + NADH + 2-hydroxy-3-oxosuccinate in the cytosol. tartrate dehydrogenase, encoded by UTI89_C1997.
- a protein-L-methionine-(S)-S-oxide + a reduced thioredoxin → a [protein]-L-methionine + an oxidized thioredoxin + H2O in the cytosol. methionine sulfoxide reductase B; protein-methionine-S-oxide reductase, encoded by (UTI89_C4827) or (UTI89_C1974).
- an α-limit dextrin ⇌ a α-limit dextrin with short branches in the cytosol. 4-alpha-glucanotransferase, encoded by UTI89_C3917.
- (5R)-5-benzyl-hydantoin ⇌ (5S)-5-benzyl-hydantoin in the cytosol. RXN-9387, encoded by UTI89_C3244.
- a D-5-monosubstituted hydantoin ⇌ an L-5-monosubstituted hydantoin in the cytosol. 5'-monosubstituted-hydantoin racemase, encoded by UTI89_C3244.
- 3-hydroxy-cis,cis-muconate ⇌ 2-maleylacetate in the cytosol. rxn02746, no gene assigned.
- an unfolded protein + ATP + H2O → a protein + ADP + phosphate + H+ in the cytosol. ATP phosphohydrolase (protein-secreting), encoded by (UTI89_C4741) or (UTI89_C4740) or (UTI89_C3899) or (UTI89_C4301).